Biosynthesis of amino acids - Mesomycoplasma conjunctivae
KEGG pathway mco01230
Organism: Mesomycoplasma conjunctivae (Prokaryotes > Bacteria > Mycoplasmatota > Mesomycoplasma)
The steps and any description are KEGG's general ones. This genome's genes are matched to them by orthology.
Only part of this genome's gene assignments is listed here.
Class: Pathway map

This map presents a modular architecture of the biosynthesis pathways of twenty amino acids, which may be viewed as consisting of the core part and its extensions. The core part is the KEGG module for conversion of three-carbon compounds from glyceraldehyde-3P to pyruvate, together with the pathways around serine and glycine. This KEGG module is the most conserved one in the KEGG MODULE database and is found in almost all the completely sequenced genomes. The extensions are the pathways containing the reaction modules RM001, RM033, RM032, and RM002 for biosynthesis of branched-chain amino acids (left) and basic amino acids (bottom), and the pathways for biosynthesis of histidine and aromatic amino acids (top right). It is interesting to note that the so-called essential amino acids that cannot be synthesized in human and other organisms generally appear in these extensions. Furthermore, the bottom extension of basic amino acids appears to be most divergent containing multiple pathways for lysine biosynthesis and multiple gene sets for arginine biosynthesis.

Glycolysis, core module involving three-carbon compounds (module M00002, complete in this genome):
(1) Glycerone phosphate <=> D-Glyceraldehyde 3-phosphate. D-Glyceraldehyde 3-phosphate <=> Glycerone phosphate (R01015, EC 5.3.1.1). Catalysed by triosephosphate isomerase (TIM): tpiA (MCJ_000850).
(2) D-Glyceraldehyde 3-phosphate <=> 3-Phospho-D-glyceroyl phosphate. D-Glyceraldehyde 3-phosphate + Orthophosphate + NAD+ <=> 3-Phospho-D-glyceroyl phosphate + NADH + H+ (R01061, EC 1.2.1.12). Catalysed by glyceraldehyde 3-phosphate dehydrogenase (phosphorylating): gap (MCJ_005380).
(3) 3-Phospho-D-glyceroyl phosphate <=> 3-Phospho-D-glycerate. ATP + 3-Phospho-D-glycerate <=> ADP + 3-Phospho-D-glyceroyl phosphate (R01512, EC 2.7.2.3). Catalysed by phosphoglycerate kinase: pgk (MCJ_002910).
(4) 3-Phospho-D-glycerate <=> 2-Phospho-D-glycerate. 2-Phospho-D-glycerate <=> 3-Phospho-D-glycerate (R01518, EC 5.4.2.12). Catalysed by 2,3-bisphosphoglycerate-independent phosphoglycerate mutase: gpmI (MCJ_006730).
(5) 2-Phospho-D-glycerate <=> Phosphoenolpyruvate. 2-Phospho-D-glycerate <=> Phosphoenolpyruvate + H2O (R00658, EC 4.2.1.11). Catalysed by enolase 1/2/3: eno (MCJ_003930).
(6) Phosphoenolpyruvate => Pyruvate. ATP + Pyruvate <=> ADP + Phosphoenolpyruvate (R00200, EC 2.7.1.40). Catalysed by pyruvate kinase: pyk (MCJ_001920).

Pentose phosphate pathway, non-oxidative phase, fructose-6P => ribose-5P (module M00007, partly present):
(1) D-Fructose 6-phosphate + D-Glyceraldehyde 3-phosphate <=> D-Erythrose 4-phosphate + D-Xylulose 5-phosphate (R01067, EC 2.2.1.1). Catalysed by transketolase: tktA (MCJ_001100), tkt (MCJ_003120).
(2) D-Erythrose 4-phosphate + D-Fructose 6-phosphate <=> Sedoheptulose 7-phosphate + D-Glyceraldehyde 3-phosphate. Reaction R08575.
(3) Sedoheptulose 7-phosphate + D-Glyceraldehyde 3-phosphate <=> D-Ribose 5-phosphate + D-Xylulose 5-phosphate (R01641, EC 2.2.1.1). Catalysed by transketolase: tktA, tkt.
(4) D-Xylulose 5-phosphate <=> D-Ribulose 5-phosphate. Reaction R01529.
(5) D-Ribulose 5-phosphate <=> D-Ribose 5-phosphate. D-Ribose 5-phosphate <=> D-Ribulose 5-phosphate (R01056, EC 5.3.1.6). Catalysed by ribose 5-phosphate isomerase B: rpiB (MCJ_004000).

Formaldehyde assimilation, ribulose monophosphate pathway (module M00345, partly present):
(1) D-Ribulose 5-phosphate + Formaldehyde <=> D-arabino-Hex-3-ulose 6-phosphate. Reaction R05338.
(2) D-arabino-Hex-3-ulose 6-phosphate <=> D-Fructose 6-phosphate. Reaction R05339.
(3) D-Fructose 6-phosphate <=> D-Fructose 1,6-bisphosphate. ATP + D-Fructose 6-phosphate <=> ADP + D-Fructose 1,6-bisphosphate (R00756, EC 2.7.1.11). Catalysed by 6-phosphofructokinase 1: pfkA (MCJ_005670).
(4) D-Fructose 1,6-bisphosphate <=> D-Glyceraldehyde 3-phosphate. D-Fructose 1,6-bisphosphate <=> Glycerone phosphate + D-Glyceraldehyde 3-phosphate (R01068, EC 4.1.2.13). Catalysed by fructose-bisphosphate aldolase, class II: fba (MCJ_001620).

Further reactions:
L-Methionine => S-Adenosyl-L-methionine. Orthophosphate + Diphosphate + S-Adenosyl-L-methionine <=> ATP + L-Methionine + H2O (R00177, EC 2.5.1.6). Catalysed by S-adenosylmethionine synthetase: metK (MCJ_003760).
S-Adenosyl-L-homocysteine => S-Ribosyl-L-homocysteine. S-Adenosyl-L-homocysteine + H2O <=> S-Ribosyl-L-homocysteine + Adenine (R00194, EC 3.2.2.9). Catalysed by adenosylhomocysteine nucleosidase: MCJ_000870.
D-Ribose 5-phosphate => 5-Phospho-alpha-D-ribose 1-diphosphate. ATP + D-Ribose 5-phosphate <=> AMP + 5-Phospho-alpha-D-ribose 1-diphosphate (R01049, EC 2.7.6.1). Catalysed by ribose-phosphate pyrophosphokinase: prsA (MCJ_000270).
Glycine <=> L-Serine. 5,10-Methylenetetrahydrofolate + Glycine + H2O <=> Tetrahydrofolate + L-Serine (R00945, EC 2.1.2.1). Catalysed by glycine hydroxymethyltransferase: glyA (MCJ_005830).

Modules complete in this genome:
Glycolysis, core module involving three-carbon compounds (M00002)
PRPP biosynthesis, ribose-5P => PRPP (M00005)
